A KEGG organism pathway
Organism: Bacillus sp. 275 (Prokaryotes > Bacteria > Bacilli > Bacillus)
The steps and any description are KEGG's general ones. This genome's genes are matched to them by orthology.

Reaction sequence 1
1) L-Glutamate => N-Acetyl-L-glutamate. Acetyl-CoA + L-Glutamate <=> CoA + N-Acetyl-L-glutamate (R00259, EC 2.3.1.1). Catalysed by glutamate N-acetyltransferase / amino-acid N-acetyltransferase: BZ167_03995.
2) N-Acetyl-L-glutamate => N-Acetyl-L-glutamate 5-phosphate. ATP + N-Acetyl-L-glutamate <=> ADP + N-Acetyl-L-glutamate 5-phosphate (R02649, EC 2.7.2.8). Catalysed by acetylglutamate kinase: BZ167_03990.
3) N-Acetyl-L-glutamate 5-phosphate => N-Acetyl-L-glutamate 5-semialdehyde. N-Acetyl-L-glutamate 5-semialdehyde + Orthophosphate + NADP+ <=> N-Acetyl-L-glutamate 5-phosphate + NADPH + H+ (R03443, EC 1.2.1.38). Catalysed by N-acetyl-gamma-glutamyl-phosphate reductase: BZ167_04000.
4) N-Acetyl-L-glutamate 5-semialdehyde => N-Acetylornithine. N-Acetylornithine + 2-Oxoglutarate <=> N-Acetyl-L-glutamate 5-semialdehyde + L-Glutamate (R02283, EC 2.6.1.11). Catalysed by acetylornithine/N-succinyldiaminopimelate aminotransferase: argD (BZ167_03985).
5) N-Acetylornithine => L-Ornithine. N-Acetylornithine + H2O <=> Acetate + L-Ornithine (R00669, EC 3.5.1.16). Catalysed by acetylornithine deacetylase: BZ167_19265. Alternatively: N-Acetylornithine + L-Glutamate <=> L-Ornithine + N-Acetyl-L-glutamate (R02282, EC 2.3.1.35). Catalysed by glutamate N-acetyltransferase / amino-acid N-acetyltransferase: BZ167_03995.

Reaction sequence 2
1) Carbamoyl phosphate + L-Ornithine => L-Citrulline. Carbamoyl phosphate + L-Ornithine <=> Orthophosphate + L-Citrulline (R01398, EC 2.1.3.3). Catalysed by ornithine carbamoyltransferase: BZ167_03970.
2) L-Citrulline + L-Aspartate => N-(L-Arginino)succinate. ATP + L-Citrulline + L-Aspartate <=> AMP + Diphosphate + N-(L-Arginino)succinate (R01954, EC 6.3.4.5). Catalysed by argininosuccinate synthase: BZ167_15795.
3) N-(L-Arginino)succinate => L-Arginine + Fumarate. N-(L-Arginino)succinate <=> Fumarate + L-Arginine (R01086, EC 4.3.2.1). Catalysed by argininosuccinate lyase: BZ167_15800.

Reaction sequence 3 (genes listed for only part of it)
1) Ammonia => L-Glutamine. ATP + L-Glutamate + Ammonia <=> ADP + Orthophosphate + L-Glutamine (R00253, EC 6.3.1.2). Catalysed by glutamine synthetase: BZ167_00645.
2) L-Glutamine => Carbamoyl phosphate. 2 ATP + L-Glutamine + HCO3- + H2O <=> 2 ADP + Orthophosphate + L-Glutamate + Carbamoyl phosphate (R00575, EC 6.3.5.5). Catalysed by carbamoyl-phosphate synthase large subunit: BZ167_01655, BZ167_03975; carbamoyl-phosphate synthase small subunit: BZ167_01660, BZ167_03980.
3) Carbamoyl phosphate => L-Citrulline. Reaction R01398 (BZ167_03970), as in step 1 of reaction sequence 2.
4) L-Citrulline => N-(L-Arginino)succinate. Reaction R01954 (BZ167_15795), as in step 2 of reaction sequence 2.
5) N-(L-Arginino)succinate => L-Arginine. Reaction R01086 (BZ167_15800), as in step 3 of reaction sequence 2.
6) L-Arginine => CO2 + Ammonia. Reaction R13308. No gene is listed for this step.

Further reactions
N-Acetyl-L-citrulline => L-Citrulline. N-Acetyl-L-citrulline + H2O <=> Acetate + L-Citrulline (R09107, EC 3.5.1.16). Catalysed by acetylornithine deacetylase: BZ167_19265.
L-Arginine => L-Ornithine + Urea. L-Arginine + H2O <=> L-Ornithine + Urea (R00551, EC 3.5.3.1). Catalysed by arginase: BZ167_10205.
L-Glutamate <=> Ammonia. L-Glutamate + NAD+ + H2O <=> 2-Oxoglutarate + Ammonia + NADH + H+ (R00243, EC 1.4.1.2). Catalysed by glutamate dehydrogenase: BZ167_11315, BZ167_18555.
L-Arginine <=> L-Citrulline. 2 L-Arginine + 3 Reduced flavodoxin + 4 Oxygen <=> 2 L-Citrulline + 2 Nitric oxide + 3 Oxidized flavodoxin + 4 H2O (R11711, EC 1.14.14.47). Catalysed by nitric-oxide synthase, bacterial: BZ167_05760.
L-Glutamine => Ammonia. L-Glutamine + H2O <=> L-Glutamate + Ammonia (R00256, EC 3.5.1.2, 6.3.5.5). Catalysed by carbamoyl-phosphate synthase large subunit: BZ167_01655, BZ167_03975; carbamoyl-phosphate synthase small subunit: BZ167_01660, BZ167_03980; phosphoribosylformylglycinamidine synthase subunit PurQ / glutaminase: BZ167_06170.
Urea => Ammonia + HCO3-. Urea + 2 H2O <=> HCO3- + 2 Ammonia (R13420, EC 3.5.1.5). Catalysed by urease subunit alpha: BZ167_11925; urease subunit beta: BZ167_11920; urease subunit gamma: BZ167_11915.
2-Oxoglutarate => L-Glutamate. L-Aspartate + 2-Oxoglutarate <=> Oxaloacetate + L-Glutamate (R00355, EC 2.6.1.1). Catalysed by aspartate aminotransferase: BZ167_18850; aspartate aminotransferase: BZ167_04720.

Other genes on the map
BZ167_01990: glutaminase
BZ167_08335: glutaminase

The pathway described above: Arginine biosynthesis - Bacillus sp. 275
KEGG pathway bazs00220
Class: Metabolism > Amino acid metabolism

Modules complete in this genome
Ornithine biosynthesis, glutamate => ornithine (M00028)
Arginine biosynthesis, ornithine => arginine (M00844)
